DvH_v4.1 (marichards/Dvh_Model): Exchange (part 1 of 5)
Organism: an organism or community that the file does not name
962 reactions and 680 genes.

reaction | equation | compartment | EC | gene rule | PMID
rxn00882: myo-Inositol 4-phosphate phosphahydrolase | Inositol 4-phosphate + H2O -> Phosphate + H+ + L-Inositol | cytosol | 3.1.3.25 | 207139 | -
rxn05029: ATP:cobinamide Cobeta-adenosyltransferase | ATP + Cobinamide <-> Triphosphate + Adenosyl cobinamide | cytosol | 2.5.1.17 | 206846 | -
rxn03535: ATP:cob(I)yrinic acid-a,c-diamide Cobeta-adenosyltransferase | ATP + Cob(I)yrinate diamide <-> Triphosphate + Adenosyl cobyrinate diamide | cytosol | 2.5.1.17 | 206846 | -
rxn08194: cob(I)alamin adenosyltransferase | Cbl + ATP <-> Triphosphate + Calomide | cytosol | 2.5.1.17 | 206846 | -
rxn03538: Adenosylcobalamin 5'-phosphate synthase | alpha-Ribazole + Adenosylcobinamide-GDP <-> GMP + Calomide | cytosol | 2.7.8.26 | 206343 | -
rxn00239: ATP:(d)GMP phosphotransferase | GMP + ATP <-> ADP + GDP | cytosol | 2.7.4.8 | 206328 | -
rxn09562: guanylate kinase (GMP:dATP) | GMP + dATP <-> dADP + GDP | cytosol | - | 206328 | -
rxn01127: ATP:AMP phosphotransferase | ATP + dAMP <-> dADP + ADP | cytosol | 2.7.4.11, 2.7.4.3 | 207402 | -
rxn00839: ATP:nucleoside-diphosphate phosphatransferase | dADP + ATP <-> ADP + dATP | cytosol | 2.7.4.6 | 207820 | -
rxn00913: Guanosine 5'-monophosphate phosphohydrolase | GMP + H2O -> Phosphate + H+ + Guanosine | cytosol | 3.1.3.5 | 207619 | -
rxn01548: guanosine:orthophosphate ribosyltransferase | Phosphate + H+ + Guanosine <-> Guanine + Ribose 1-phosphate | cytosol | 2.4.2.1, 2.4.2.15 | 207714 | -
rxn01446: Deoxyguanosine:orthophosphate ribosyltransferase | Phosphate + H+ + Deoxyguanosine <-> Guanine + deoxyribose-1-phosphate | cytosol | 2.4.2.1, 2.4.2.4 | 207714 | -
rxn00915: GMP:pyrophosphate phosphoribosyltransferase | Guanine + PRPP -> GMP + PPi | cytosol | 2.4.2.22, 2.4.2.7, 2.4.2.8 | (207039) or (206500) | -
rxn01985: Deoxyinosine:orthophosphate ribosyltransferase | Phosphate + H+ + Deoxyinosine <-> HYXN + deoxyribose-1-phosphate | cytosol | 2.4.2.1, 2.4.2.4 | 207714 | -
rxn01297: Xanthine:NAD+ oxidoreductase | HYXN + H2O + NAD <-> H+ + NADH + XAN | cytosol | 1.17.1.4 | (207007) or (207007) | -
rxn01649: Xanthosine:orthophosphate ribosyltransferase | Phosphate + H+ + Xanthosine <-> Ribose 1-phosphate + XAN | cytosol | 2.4.2.-, 2.4.2.1 | 207714 | -
rxn01522: xanthine:NAD+ oxidoreductase | H2O + XAN + NAD -> H+ + Urate + NADH | cytosol | 1.1.1.204, 1.17.1.4 | 207007 | -
rxn01544: XMP:pyrophosphate phosphoribosyltransferase | PRPP + XAN -> XMP + PPi | cytosol | 2.4.2.22, 2.4.2.8 | (207039) or (206500) | -
rxn00834: IMP:NAD+ oxidoreductase | H2O + IMP + NAD <-> H+ + XMP + NADH | cytosol | 1.1.1.205 | 206478 | -
rxn01961: Xanthosine 5'-phosphate phosphohydrolase | XMP + H2O -> Phosphate + H+ + Xanthosine | cytosol | 3.1.3.5 | 207619 | -
rxn00917: Xanthosine-5'-phosphate:L-glutamine amido-ligase (AMP-forming) | L-Glutamine + XMP + H2O + ATP -> GMP + H+ + PPi + L-Glutamate + AMP | cytosol | 6.3.5.2 | 206477 | -
rxn02320: 5-Amino-2-oxopentanoate:2-oxoglutarate aminotransferase | L-histidinol-phosphate + 2-Oxoglutarate <-> L-Glutamate + imidazole acetol-phosphate | cytosol | 2.6.1.9 | 206463 | -
rxn01257: chorismate:L-glutamine aminotransferase | L-Glutamine + Chorismate <-> ADC + L-Glutamate | cytosol | 2.6.1.85 | (209297 and 209298) or (209402) | -
rxn00903: L-Valine:2-oxoglutarate aminotransferase | 2-Oxoglutarate + L-Valine <-> 3-Methyl-2-oxobutanoate + L-Glutamate | cytosol | 2.6.1.42, 2.6.1.6 | (208562) or (208718) | -
rxn01575: L-Isoleucine:2-oxoglutarate aminotransferase | 2-Oxoglutarate + L-Isoleucine <-> 3MOP + L-Glutamate | cytosol | 2.6.1.42 | (208562) or (208718) | -
rxn00503: L-1-Pyrroline-5-carboxylate:NAD+ oxidoreductase | 2 H2O + 1-Pyrroline-5-carboxylate + NAD <-> H+ + NADH + L-Glutamate | cytosol | 1.5.1.12 | 208845 | -
rxn00179: ATP:L-glutamate 5-phosphotransferase | H+ + ATP + L-Glutamate <-> L-Glutamyl 5-phosphate + ADP | cytosol | 2.7.2.11 | 206361 | -
rxn02373: L-Glutamate-5-semialdehyde:NADP+ 5-oxidoreductase (phosphorylationg) | L-Glutamyl 5-phosphate + NADPH -> Phosphate + L-Glutamate5-semialdehyde + NADP | cytosol | 1.2.1.41 | 207423 | -
rxn00183: L-Glutamate 5-semialdehyde:NAD+ oxidoreductase | L-Glutamate5-semialdehyde + H2O + NAD -> 2 H+ + NADH + L-Glutamate | cytosol | 1.2.1.88, 1.5.1.12 | 208845 | -
rxn11544: Hydrogenobyrinate  <=> Hydrogenobyrinate a,c diamide | 2 L-Glutamine + Hydrogenobyrinate + H2O + 2 ATP <-> Hydrogenobyrinate diamide + PPi + 2 ADP + 2 L-Glutamate | cytosol | - | (208602) or (209341) | -
rxn06979 | 2 L-Glutamine + 2 H2O + 2 ATP + Cobyrinate <-> 2 Phosphate + Cob(II)yrinate diamide + 2 H+ + 2 ADP + 2 L-Glutamate | cytosol | 6.3.5.11 | (208602) or (209341) | -
rxn00187: L-Glutamate:ammonia ligase (ADP-forming) | NH3 + ATP + L-Glutamate -> Phosphate + L-Glutamine + H+ + ADP | cytosol | 6.3.1.2 | (208921) or (206697) | -
rxn03084: 5'-Phosphoribosylformylglycinamide:L-glutamine amido-ligase | L-Glutamine + N-Formyl-GAR + H2O + ATP -> Phosphate + 5'-Phosphoribosylformylglycinamidine + H+ + ADP + L-Glutamate | cytosol | 6.3.5.3 | 207073 and 208702 | -
rxn03540: adenosylcobyric acid synthase (glutamine-hydrolysing) | 4 L-Glutamine + 4 H2O + 4 ATP + Adenosyl cobyrinate diamide <-> 4 Phosphate + 4 H+ + 4 ADP + Adenosylcobyric acid + 4 L-Glutamate | cytosol | 6.3.5.10 | 206243 | -
rxn00193: L-Glutamate racemase | L-Glutamate <-> D-Glutamate | cytosol | 5.1.1.3 | 206195 | -
rxn02008: UDP-N-acetylmuramoyl-L-alanine:D-glutamate ligase(ADP-forming) | UDP-N-acetylmuramoyl-L-alanine + D-Glutamate + ATP -> Phosphate + H+ + UDP-N-acetylmuramoyl-L-alanyl-D-glutamate + ADP | cytosol | 6.3.2.9 | 208003 | -
rxn02011: UDP-N-acetylmuramoyl-L-alanyl-D-glutamate:meso-2,6- | UDP-N-acetylmuramoyl-L-alanyl-D-glutamate + meso-2,6-Diaminopimelate + ATP -> Phosphate + UDP-N-acetylmuramoyl-L-alanyl-D-gamma-glutamyl-meso-2-6-diaminopimelate + H+ + ADP | cytosol | 6.3.2.13 | 208006 | -
rxn03164: UDP-N-acetylmuramoyl-L-alanyl-D-glutamyl-meso-2,6- | UDP-N-acetylmuramoyl-L-alanyl-D-gamma-glutamyl-meso-2-6-diaminopimelate + Ala-Ala + ATP -> UDP-N-acetylmuramoyl-L-alanyl-D-glutamyl-6-carboxy-L-lysyl-D-alanyl- D-alanine + Phosphate + H+ + ADP | cytosol | 6.3.2.10, 6.3.2.15 | 208005 | -
rxn03904: UDPMurAc(oyl-L-Ala-D-gamma-Glu-L-Lys-D-Ala-D-Ala):undecaprenyl- | UDP-N-acetylmuramoyl-L-alanyl-D-glutamyl-6-carboxy-L-lysyl-D-alanyl- D-alanine + Undecaprenylphosphate <-> UMP + Undecaprenyl-diphospho-N-acetylmuramoyl-L-alanyl-D-glutamyl-meso-2-6-diaminopimeloyl-D-alanyl-D-alanine | cytosol | 2.7.8.13 | 208004 | -
rxn00119: ATP:nucleoside-phosphate phosphotransferase | UMP + ATP <-> UDP + ADP | cytosol | 2.7.4.14, 2.7.4.22, 2.7.4.4 | (206299) or (206462) | -
rxn00708: Uridine 5'-monophosphate phosphohydrolase | UMP + H2O -> Phosphate + H+ + Uridine | cytosol | 3.1.3.5 | 207619 | -
rxn03408: UDP-N-acetylglucosamine-N-acetylmuramyl-(pentapeptide)pyrophosphoryl-undecaprenol N-acetylglucosamine transferase | UDP-N-acetylglucosamine + Undecaprenyl-diphospho-N-acetylmuramoyl-L-alanyl-D-glutamyl-meso-2-6-diaminopimeloyl-D-alanyl-D-alanine <-> UDP + Undecaprenyl-diphospho-N-acetylmuramoyl--N-acetylglucosamine-L-ala-D-glu-meso-2-6-diaminopimeloyl-D-ala-D-ala | cytosol | 2.4.1.227 | 208001 | -
rxn10199: Peptidoglycan subunit synthesis | Peptidoglycan polymer (n-1 subunits) + Undecaprenyl-diphospho-N-acetylmuramoyl--N-acetylglucosamine-L-ala-D-glu-meso-2-6-diaminopimeloyl-D-ala-D-ala <-> Bactoprenyl diphosphate + Peptidoglycan polymer (n subunits) | cytosol | - | 209579 | -
rxn03901: Undecaprenyl-diphosphate phosphohydrolase | Bactoprenyl diphosphate + H2O -> Phosphate + H+ + Undecaprenylphosphate | cytosol | 3.6.1.27 | 207119 | -
rxn10195: Teichoic acid (glucose substituted) export | Peptidoglycan polymer (n-1 subunits) + Prenol-45n teichoic acid-glucose substituted <-> glycerol teichoic acid (n=45), linked, glucose substituted + Undecaprenylphosphate | cytosol | 3.6.3.40 | 209643 | -
rxn10194: Teichoic acid (unsubstituted) export | Prenol-45n teichoic acid + Peptidoglycan polymer (n-1 subunits) <-> glycerol teichoic acid (n=45), linked, unsubstituted + Undecaprenylphosphate | cytosol | 3.6.3.40 | 209643 | -
rxn10196: Teichoic acid (D-alanine substituted) export | Peptidoglycan polymer (n-1 subunits) + Prenol-45n teichoic acid-alanine substituted <-> glycerol teichoic acid (n=45), linked, D-ala substituted + Undecaprenylphosphate | cytosol | 3.6.3.40 | 209643 | -
rxn03409: Undecaprenyl-diphospho-N-acetylmuramoyl-(N-acetylglucosamine)- | NH3 + ATP + Undecaprenyl-diphospho-N-acetylmuramoyl--N-acetylglucosamine-L-ala-D-glu-meso-2-6-diaminopimeloyl-D-ala-D-ala -> Phosphate + H+ + ADP + Undecaprenyl-diphospho-N-acetylmuramoyl-(N-acetylglucosamine)-L-alanyl-D-glutaminyl-meso-2,6-diaminopimeloyl-D-alanyl-D-alanine | cytosol | 6.3.1.2 | 208921 | -
rxn00493: L-Phenylalanine:2-oxoglutarate aminotransferase | L-Phenylalanine + 2-Oxoglutarate <-> Phenylpyruvate + L-Glutamate | cytosol | 2.6.1.1, 2.6.1.5, 2.6.1.57 | (206463) or (206268) | -
rxn12634: aminopeptidase | gly-glu-L + H2O <-> Glycine + L-Glutamate | cytosol | - | (209351) or (206766) or (209230) | -
rxn00806: L-Leucine:2-oxoglutarate aminotransferase | L-Leucine + 2-Oxoglutarate <-> 4MOP + L-Glutamate | cytosol | 2.6.1.42, 2.6.1.6, 2.6.1.67 | (208562) or (208718) | -
rxn01637: N2-Acetyl-L-ornithine:2-oxoglutarate aminotransferase | 2-Oxoglutarate + N-Acetylornithine <-> L-Glutamate + 2-Acetamido-5-oxopentanoate | cytosol | 2.6.1.11 | 207835 | -
rxn00689: Tetrahydrofolate:L-glutamate gamma-ligase (ADP-forming) | Tetrahydrofolate + ATP + L-Glutamate -> Phosphate + THF-L-glutamate + H+ + ADP | cytosol | 6.3.2.17 | 208391 | -
rxn12640: aminopeptidase | ala-L-glu-L + H2O <-> L-Alanine + L-Glutamate | cytosol | - | (209351) or (206766) or (209230) | -
rxn01636: N2-Acetyl-L-ornithine:L-glutamate N-acetyltransferase | N-Acetylornithine + L-Glutamate <-> N-Acetyl-L-glutamate + Ornithine | cytosol | 2.3.1.35 | 206250 | -
rxn01019: Carbamoyl-phosphate:L-ornithine carbamoyltransferase | Carbamoylphosphate + Ornithine -> Phosphate + 2 H+ + Citrulline | cytosol | 2.1.3.3 | 206531 | -
rxn01434: L-Citrulline:L-aspartate ligase (AMP-forming) | L-Aspartate + ATP + Citrulline <-> PPi + L-Argininosuccinate + AMP | cytosol | 6.3.4.5 | 206530 | -
rxn00802: N-(L-Argininosuccinate) arginie-lyase | L-Argininosuccinate <-> Fumarate + L-Arginine | cytosol | 4.3.2.1 | 206529 | -
rxn00405: L-Arginine carboxy-lyase | H+ + L-Arginine -> Agmatine + CO2 | cytosol | 4.1.1.19 | 209353 | -
rxn00858: Agmatine amidinohydrolase | Agmatine + H2O -> Putrescine + Urea | cytosol | 3.5.3.11 | 209357 | -
rxn05667: Urea transport via facilitate diffusion | Urea [extracellular space] <-> Urea [cytosol] | several | - | 206598 | -
rxn08527: fumarate reductase | Menaquinol 8 + Fumarate <-> Menaquinone 8 + Succinate | cytosol | 1.3.99.1 | (208173 and 208628) or (208173 and 208628 and 208786 and 208787) or (208786 and 208787) or (208628) | -
rxn05654: succinate transporter in/out via proton symport | H+ [extracellular space] + Succinate [extracellular space] <-> H+ [cytosol] + Succinate [cytosol] | several | 2.A.56.-.- | (206132) or (208938) | -
rxn00285: Succinate:CoA ligase (ADP-forming) | Succinate + ATP + CoA <-> Phosphate + ADP + Succinyl-CoA | cytosol | 6.2.1.5 | 207614 | -
rxn05939: 2-oxoglutarate synthase (rev) | Reducedferredoxin + H+ + CO2 + Succinyl-CoA <-> Oxidizedferredoxin + 2-Oxoglutarate + CoA | cytosol | 1.2.7.3 | (207414 and 207415 and 207416 and 207417) or (208874 and 208875 and 208876 and 208877) or (207019 and 207020) | -
rxn02339: 4-Hydroxy-L-glutamate:2-oxoglutarate aminotransferase | 4-Hydroxy-L-glutamate + 2-Oxoglutarate <-> 4-Hydroxy-2-oxoglutarate + L-Glutamate | cytosol | 2.6.1.23 | (208745) or (209328) or (207560) or (408289) or (208464) or (206268) or (206319) | -
rxn00192: Acetyl-CoA:L-glutamate N-acetyltransferase | L-Glutamate + Acetyl-CoA -> H+ + N-Acetyl-L-glutamate + CoA | cytosol | 2.3.1.1 | (206250) or (207038) | -
rxn01917: ATP:N-acetyl-L-glutamate 5-phosphotransferase | H+ + N-Acetyl-L-glutamate + ATP <-> n-acetylglutamyl-phosphate + ADP | cytosol | 2.7.2.8 | 206911 | -
rxn02465: N-Acetyl-L-glutamate-5-semialdehyde:NADP+ 5-oxidoreductase | n-acetylglutamyl-phosphate + NADPH -> Phosphate + NADP + 2-Acetamido-5-oxopentanoate | cytosol | 1.2.1.38 | 209429 | -
rxn01603: 7,8-dihydropteroate:L-glutamate ligase (ADP-forming) | Dihydropteroate + ATP + L-Glutamate -> Phosphate + H+ + Dihydrofolate + ADP | cytosol | 6.3.2.12, 6.3.2.17 | 208391 | -
rxn00555: L-Glutamine:D-fructose-6-phosphate aminotransferase (hexose | L-Glutamine + D-fructose-6-phosphate <-> D-Glucosamine phosphate + L-Glutamate | cytosol | 2.6.1.16 | 208675 | -
rxn06937: L-Glutamate:tRNA(Glu) ligase (AMP-forming) | H+ + ATP + L-Glutamate + tRNA-Glu -> L-Glutamyl-tRNA-Glu + PPi + AMP | cytosol | 6.1.1.17, 6.1.1.24 | 208049 | -
rxn06591: L-glutamate-semialdehyde: NADP+ | NADPH + L-Glutamyl-tRNA-Glu + H+ <-> L-Glutamate1-semialdehyde + NADP + tRNA-Glu | cytosol | 1.2.1.70 | 206906 | -
rxn01629: (S)-4-Amino-5-oxopentanoate 4,5-aminomutase | 5-Aminolevulinate <-> L-Glutamate1-semialdehyde | cytosol | 5.4.3.8 | 208688 | -
rxn00260: L-Aspartate:2-oxoglutarate aminotransferase | L-Aspartate + 2-Oxoglutarate <-> Oxaloacetate + L-Glutamate | cytosol | 2.6.1.1 | (208745) or (209328) or (207560) or (408289) or (208464) or (206268) or (206319) | -
rxn00527: L-Tyrosine:2-oxoglutarate aminotransferase | 2-Oxoglutarate + L-Tyrosine <-> p-hydroxyphenylpyruvate + L-Glutamate | cytosol | 2.6.1.1, 2.6.1.5, 2.6.1.57 | (206463) or (206268) | -
rxn01210: 10-Formyltetrahydrofolate:L-glutamate ligase (ADP-forming) | ATP + L-Glutamate + 10-Formyltetrahydrofolate -> Phosphate + 10-Formyl-THF-L-glutamate + H+ + ADP | cytosol | 6.3.2.12, 6.3.2.17 | 208391 | -
rxn00069: L-glutamate:NAD+ oxidoreductase (transaminating) | 2 L-Glutamate + NAD <-> L-Glutamine + H+ + NADH + 2-Oxoglutarate | cytosol | 1.4.1.14 | (208817 and 208818 and 208819) or (207286 and 207287 and 207288) or (207971) or (206094) | -
rxn00085: L-Glutamate:NADP+ oxidoreductase (transaminating) | NADP + 2 L-Glutamate <-> NADPH + L-Glutamine + H+ + 2-Oxoglutarate | cytosol | 1.4.1.13 | (208817 and 208818 and 208819) or (207286 and 207287 and 207288) or (207971) or (206094) | -
rxn00184: L-Glutamate:NADP+ oxidoreductase (deaminating) | H2O + NADP + L-Glutamate <-> NADPH + NH3 + H+ + 2-Oxoglutarate | cytosol | 1.4.1.3, 1.4.1.4 | 206396 | -
rxn07441: LL-2,6-diaminoheptanedioate:2-oxoglutarate aminotransferase | 2-Oxoglutarate + LL-2,6-Diaminopimelate <-> H+ + H2O + tetrahydrodipicolinate + L-Glutamate | cytosol | 2.6.1.83 | 207114 | -
rxn02929: 2,3,4,5-Tetrahydrodipicolinate:NADP+ oxidoreductase | tetrahydrodipicolinate + NADP <-> NADPH + H+ + Dihydrodipicolinate | cytosol | 1.3.1.26 | 207060 | -
rxn00416: L-aspartate:L-glutamine amido-ligase (AMP-forming) | L-Glutamine + L-Aspartate + H2O + ATP -> L-Asparagine + PPi + L-Glutamate + AMP | cytosol | 6.3.5.4 | 208527 | -
rxn12645: aminopeptidase | H2O + gly-asn-L <-> L-Asparagine + Glycine | cytosol | - | (209351) or (206766) or (209230) | -
rxn00541: L-Threonine acetaldehyde-lyase | L-Threonine <-> Glycine + Acetaldehyde | cytosol | 4.1.2.5 | 207344 | -
rxn12847: Gly-Try aminopeptidase | Gly-Tyr + H2O <-> Glycine + L-Tyrosine | cytosol | 3.4.11.2 | (209351) or (206766) or (209230) | -
rxn12846: Gly-Phe aminopeptidase | H2O + Gly-Phe <-> L-Phenylalanine + Glycine | cytosol | 3.4.11.2 | (209351) or (206766) or (209230) | -
rxn12637: aminopeptidase | gly-asp-L + H2O <-> L-Aspartate + Glycine | cytosol | 3.4.13.18 | (209351) or (206766) or (209230) | -
rxn12845: Gly-Leu aminopeptidase | Gly-Leu + H2O <-> L-Leucine + Glycine | cytosol | 3.4.11.2 | (209351) or (206766) or (209230) | -
rxn00272: L-Alanine:glyoxylate aminotransferase | Glyoxalate + L-Alanine <-> Glycine + Pyruvate | cytosol | 2.6.1.44 | 208639 | -
rxn05560: D-fructose transport via PEP:Pyr PTS | D-Fructose [extracellular space] + Phosphoenolpyruvate [cytosol] <-> Pyruvate [cytosol] + D-fructose-1-phosphate [cytosol] | several | - | 207082 and 206257 | -
rxn03909: 1-Deoxy-D-xylulose-5-phosphate pyruvate-lyase (carboxylating) | H+ + Pyruvate + Glyceraldehyde3-phosphate -> 1-deoxy-D-xylulose5-phosphate + CO2 | cytosol | 2.2.1.7 | 206792 | -
rxn04070: pyridoxine 5'-phosphate synthase | 1-deoxy-D-xylulose5-phosphate + 3-Amino-2-oxopropyl phosphate -> Phosphate + 2 H+ + Pyridoxine phosphate + 2 H2O | cytosol | 2.6.99.2 | 207377 | -
rxn01396: ATP:pyridoxal 5'-phosphotransferase | Pyridoxol + ATP <-> Pyridoxine phosphate + ADP | cytosol | 2.7.1.-, 2.7.1.35 | 206196 | -
rxn09310: thiazole phosphate synthesis | 1-deoxy-D-xylulose5-phosphate + ATP + L-Cysteine + L-Tyrosine -> H2O + L-Alanine + PPi + 4-Methyl-5--2-phosphoethyl-thiazole + 4-Hydroxy-benzylalcohol + CO2 + AMP | cytosol | - | (207230 and 207567 and 408350 and 207570) or (207567 and 207568 and 408350 and 207570) | -
rxn12636: aminopeptidase | met-L-ala-L + H+ + H2O <-> L-Alanine + L-Methionine | cytosol | - | (209351) or (206766) or (209230) | -
rxn12644: aminopeptidase | H2O + ala-L-Thr-L <-> L-Threonine + L-Alanine | cytosol | - | (209351) or (206766) or (209230) | -
rxn12642: aminopeptidase | Ala-His + H2O <-> L-Histidine + L-Alanine | cytosol | 3.4.13.18 | (209351) or (206766) or (209230) | -
rxn00278: L-Alanine:NAD+ oxidoreductase (deaminating) | H2O + L-Alanine + NAD -> NH3 + H+ + Pyruvate + NADH | cytosol | 1.4.1.1 | 209513 | -
rxn00157: Acetyl-CoA:formate C-acetyltransferase | Pyruvate + CoA -> Formate + Acetyl-CoA | cytosol | 2.3.1.54 | (208333 and 208334) or (207756 and 207757) | -
rxn03638: Acetyl-CoA:D-glucosamine-1-phosphate N-acetyltransferase | D-Glucosamine1-phosphate + Acetyl-CoA -> H+ + N-Acetyl-D-glucosamine1-phosphate + CoA | cytosol | 2.3.1.157 | 208167 | -
rxn00293: UTP:N-acetyl-alpha-D-glucosamine-1-phosphate uridylyltransferase | N-Acetyl-D-glucosamine1-phosphate + UTP <-> UDP-N-acetylglucosamine + PPi | cytosol | 2.7.7.23 | 208167 | -
rxn06729: (R)-3-Hydroxytetradecanoly-[acyl-carrier-protein]:UDP-N-acetyl- | HMA + UDP-N-acetylglucosamine -> UDP-3-O-(beta-hydroxymyristoyl)-N-acetylglucosamine + ACP | cytosol | 2.3.1.129 | 207855 | -
rxn03146: UDP-3-O-acetylglucosamine deacetylase | UDP-3-O-(beta-hydroxymyristoyl)-N-acetylglucosamine + H2O <-> Acetate + UDP-3-O-(beta-hydroxymyristoyl)-D-glucosamine | cytosol | 3.5.1.108 | 208427 | -
rxn00225: ATP:acetate phosphotransferase | Acetate + H+ + ATP <-> Acetylphosphate + ADP | cytosol | 2.7.2.1, 2.7.2.15 | 208544 | -
rxn00173: Acetyl-CoA:orthophosphate acetyltransferase | Phosphate + H+ + Acetyl-CoA <-> Acetylphosphate + CoA | cytosol | 2.3.1.8 | 208543 | -
rxn00227: Acetyl phosphate phosphohydrolase | Acetylphosphate + H2O -> Phosphate + Acetate + 2 H+ | cytosol | 3.6.1.7 | 206631 | -
rxn00175: Acetate:CoA ligase (AMP-forming) | Acetate + H+ + ATP + CoA -> PPi + AMP + Acetyl-CoA | cytosol | 6.2.1.1 | (207735) or (208482) or (408300) | -
rxn00902: 3-Carboxy-3-hydroxy-4-methylpentanoate 3-methyl-2-oxobutanoate-lyase | 3-Methyl-2-oxobutanoate + H2O + Acetyl-CoA -> H+ + 2-Isopropylmalate + CoA | cytosol | 2.3.3.13, 4.1.3.12 | 208494 | -
rxn02789: 2-Isopropylmalate hydro-lyase | 2-Isopropylmalate <-> H2O + 2-Isopropylmaleate | cytosol | 4.2.1.33 | 208495 and 208496 | -
rxn02811: 3-Isopropylmalate hydro-lyase | 3-Isopropylmalate <-> H2O + 2-Isopropylmaleate | cytosol | 4.2.1.33 | 208495 and 208496 | -
rxn00423: serine O-acetyltransferase | L-Serine + Acetyl-CoA -> O-Acetyl-L-serine + CoA | cytosol | 2.3.1.30 | 206085 | -
rxn00649: O3-Acetyl-L-serine acetate-lyase (adding hydrogen sulfide) | O-Acetyl-L-serine + H2S -> Acetate + H+ + L-Cysteine | cytosol | 2.5.1.47, 2.5.1.65 | 206086 | -
rxn00469: N2-Acetyl-L-ornithine amidohydrolase | H2O + N-Acetylornithine <-> Acetate + Ornithine | cytosol | 3.5.1.14, 3.5.1.16 | 208072 | -
rxn05488: acetate transport in/out via proton symport | H+ [extracellular space] + Acetate [extracellular space] <-> Acetate [cytosol] + H+ [cytosol] | several | 2.A.1.13.- | - | -
rxn12844: Gly-Cys aminopeptidase | H2O + Gly-Cys <-> Glycine + L-Cysteine | cytosol | 3.4.11.2 | (209351) or (206766) or (209230) | -
rxn12635: aminopeptidase | Gly-Met + H2O <-> Glycine + L-Methionine | cytosol | 3.4.13.18 | (209351) or (206766) or (209230) | -
rxn02895: 5-Phospho-D-ribosylamine:glycine ligase (ADP-forming) | 5-Phosphoribosylamine + Glycine + ATP -> Phosphate + H+ + GAR + ADP | cytosol | 6.3.4.13 | 209424 | -
rxn03004: 10-Formyltetrahydrofolate:5'-phosphoribosylglycinamide | GAR + 10-Formyltetrahydrofolate <-> Tetrahydrofolate + N-Formyl-GAR + H+ | cytosol | 2.1.2.2 | 206162 | -
rxn00693: 5-Methyltetrahydrofolate:L-homocysteine S-methyltransferase | 5-Methyltetrahydrofolate + Homocysteine <-> Tetrahydrofolate + L-Methionine | cytosol | 2.1.1.13 | 207036 | -
rxn03052: 5-Methyltetrahydropteroyltri-L-glutamate:L-homocysteine | Homocysteine + 5-Methyltetrahydropteroyltri-L-glutamate <-> Tetrahydropteroyltri-L-glutamate + L-Methionine | cytosol | 2.1.1.14 | 208898 | -
rxn06077: L-methionine:oxidized-thioredoxin S-oxidoreductase | trdox + H2O + L-Methionine <-> trdrd + L-Methionine S-oxide | cytosol | 1.8.4.13, 1.8.4.14 | 207455 | -
rxn05234: Ribonucleotide reductase: GTP | trdrd + GTP -> trdox + H2O + dGTP | cytosol | 1.17.4.2 | (209233) or (208457) | -
rxn01351: 2'-Deoxyguanosine 5'-triphosphate pyrophosphohydrolase | H2O + dGTP -> dGMP + PPi | cytosol | 3.6.1.-, 3.6.1.19 | 206625 | -
rxn01509: ATP:(d)GMP phosphotransferase | dGMP + ATP <-> ADP + dGDP | cytosol | 2.7.4.12, 2.7.4.8 | 206328 | -
rxn01353: ATP:nucleoside-diphosphate phosphatransferase | ATP + dGDP <-> ADP + dGTP | cytosol | 2.7.4.6 | 207820 | -
rxn01445: 2'-Deoxyguanosine 5'-monophosphate phosphohydrolase | dGMP + H2O -> Phosphate + H+ + Deoxyguanosine | cytosol | 3.1.3.5 | 207619 | -
rxn05289: TRDR | NADPH + trdox + H+ <-> trdrd + NADP | cytosol | 1.6.4.5, 1.8.1.9 | (209218) or (207304) or (209312) or (206901) | -
rxn05232: Ribonucleotide reductase: ATP | trdrd + ATP -> trdox + H2O + dATP | cytosol | 1.17.4.2 | (209233) or (208457) | -
rxn07438: peptide-methionine:thioredoxin-disulfide S-oxidoreductase | trdox + Peptide-L-methionine + H2O <-> Peptide-L-methionine (R)-S-oxide + trdrd | cytosol | 1.8.4.12 | 209519 | -
rxn05733: cysteine synthase (Thiosulfate) | O-Acetyl-L-serine + trdrd + H2S2O3 -> Acetate + trdox + Sulfite + L-Cysteine | cytosol | 2.5.1.47, 2.5.1.49 | 206086 | -
rxn12512: (R)-4'-Phosphopantothenate:L-cysteine ligase | 4-phosphopantothenate + ATP + L-Cysteine -> PPi + AMP + (R)-4'-Phosphopantothenoyl-L-cysteine | cytosol | 6.3.2.5, 6.3.2.51 | 208880 | -
rxn02341: N-[(R)-4'-Phosphopantothenoyl]-L-cysteine carboxy-lyase | H+ + (R)-4'-Phosphopantothenoyl-L-cysteine -> CO2 + Phosphopantetheine | cytosol | 4.1.1.36 | 208880 | -
rxn02175: ATP:pantetheine-4'-phosphate adenylyltransferase | ATP + Phosphopantetheine <-> Dephospho-CoA + PPi | cytosol | 2.7.7.3 | 206980 | -
rxn00100: ATP:dephospho-CoA 3'-phosphotransferase | Dephospho-CoA + ATP -> ADP + CoA | cytosol | 2.7.1.24 | 206458 | -
rxn00650: membrane alanyl aminopeptidase | H2O + Cys-Gly <-> Glycine + L-Cysteine | cytosol | 3.4.11.1, 3.4.11.2, 3.4.11.23 | (209351) or (206766) or (209230) | -
rxn06377: glycine:lipoylprotein oxidoreductase (decarboxylating and | H+ + Glycine + Lipoylprotein -> S-Aminomethyldihydrolipoylprotein + CO2 | cytosol | 1.4.4.2 | 206868 and 206869 | -
rxn06600: S-aminomethyldihydrolipoylprotein:(6S)-tetrahydrofolate | Tetrahydrofolate + S-Aminomethyldihydrolipoylprotein -> NH3 + 5-10-Methylenetetrahydrofolate + Dihydrolipolprotein | cytosol | 2.1.2.10 | 206870 and 207143 | -
rxn04954: 5-methyltetrahydrofolate:NAD+ oxidoreductase | 5-Methyltetrahydrofolate + NAD <-> H+ + NADH + 5-10-Methylenetetrahydrofolate | cytosol | 1.5.1.20 | 206429 | -
rxn00912: 5,10-Methylenetetrahydrofolate:3-methyl-2-oxobutanoate | 3-Methyl-2-oxobutanoate + H2O + 5-10-Methylenetetrahydrofolate <-> Tetrahydrofolate + 2-Dehydropantoate | cytosol | 2.1.2.11 | 207939 | -
rxn00692: 5,10-Methylenetetrahydrofolate:glycine hydroxymethyltransferase | Tetrahydrofolate + L-Serine -> Glycine + H2O + 5-10-Methylenetetrahydrofolate | cytosol | 2.1.2.1 | 206642 | -
rxn12641: aminopeptidase | H2O + L-alanylglycine <-> Glycine + L-Alanine | cytosol | 3.4.13.18 | (209351) or (206766) or (209230) | -
rxn12646: aminopeptidase | Gly-Gln + H2O <-> L-Glutamine + Glycine | cytosol | 3.4.13.18 | (209351) or (206766) or (209230) | -
rxn00908: glycine synthase | Tetrahydrofolate + Glycine + NAD -> NH3 + NADH + CO2 + 5-10-Methylenetetrahydrofolate | cytosol | 1.4.4.2, 1.8.1.4, 2.1.2.10 | 207143 | -
rxn00907: 5,10-methylenetetrahydrofolate:NADP+ oxidoreductase | NADP + 5-10-Methylenetetrahydrofolate <-> NADPH + 5-10-Methenyltetrahydrofolate | cytosol | 1.5.1.5 | 209257 | -
rxn01211: 5,10-Methenyltetrahydrofolate 5-hydrolase(decyclizing) | H2O + 5-10-Methenyltetrahydrofolate <-> H+ + 10-Formyltetrahydrofolate | cytosol | 3.5.4.9 | 209257 | -
rxn00691: 10-Formyltetrahydrofolate amidohydrolase | H2O + 10-Formyltetrahydrofolate -> Tetrahydrofolate + H+ + Formate | cytosol | 3.5.1.10 | 206988 | -
rxn03419: Formamidopyrimidine nucleoside triphosphate 7,8-8,9-dihydrolase | Formamidopyrimidine nucleoside triphosphate + H2O <-> 2,5-Diaminopyrimidine nucleoside triphosphate + H+ + Formate | cytosol | 3.5.4.16 | 208401 | -
rxn04794: Acetyl-CoA:formate C-acetyltransferase | 2-Oxobutyrate + CoA <-> Propionyl-CoA + Formate | cytosol | 2.3.1.-, 2.3.1.54 | (207757) or (208333) | -
rxn04783: glycinamide ribonucleotide transformylase | GAR + ATP + Formate -> Phosphate + N-Formyl-GAR + H+ + ADP | cytosol | 2.1.2.- | 206149 | -
rxn00669: Propanoate:CoA ligase (ADP-forming) | ATP + CoA + Propionate <-> Phosphate + Propionyl-CoA + ADP | cytosol | 6.2.1.13 | (207735) or (208482) or (408300) or (209308) or (209528) | -
rxn00670: acetyl-CoA:phosphate acetyltransferase | Phosphate + H+ + Propionyl-CoA <-> CoA + Propionyl phosphate | cytosol | 2.3.1.-, 2.3.1.222, 2.3.1.8 | 208543 | -
rxn00985: ATP:acetate phosphotransferase | H+ + ATP + Propionate <-> ADP + Propionyl phosphate | cytosol | 2.7.2.1, 2.7.2.15 | 208544 | -
rxn03421: GTP 7,8-8,9-dihydrolase | 2,5-Diaminopyrimidine nucleoside triphosphate <-> 2,5-Diamino-6-(5'-triphosphoryl-3',4'-trihydroxy-2'-oxopentyl)- amino-4-oxopyrimidine | cytosol | 3.5.4.16 | 208401 | -
rxn03174: 2-Amino-4-hydroxy-6-(erythro-1,2,3-trihydroxypropyl) | 2,5-Diamino-6-(5'-triphosphoryl-3',4'-trihydroxy-2'-oxopentyl)- amino-4-oxopyrimidine -> 7,8-Dihydroneopterin 3'-triphosphate + H2O | cytosol | 3.5.4.16 | 208401 | -
rxn03137: 10-Formyltetrahydrofolate:5'-phosphoribosyl-5-amino-4- | AICAR + 10-Formyltetrahydrofolate <-> Tetrahydrofolate + FAICAR | cytosol | 2.1.2.3 | 208758 and 208758 | -
rxn04464: 5,10-methylenetetrahydrofolate,FADH2:dUMP C-methyltransferase | dUMP + FADH2 + 5-10-Methylenetetrahydrofolate <-> dTMP + Tetrahydrofolate + FAD | cytosol | 2.1.1.148 | 207739 | -
rxn12649: dihydrofolate reductase | 2 NADPH + Folate + 2 H+ <-> Tetrahydrofolate + 2 NADP | cytosol | 1.5.1.3 | - | -
rxn01513: ATP:dTMP phosphotransferase | dTMP + ATP <-> dTDP + ADP | cytosol | 2.7.4.12, 2.7.4.13, 2.7.4.9 | (207617) or (206151) | -
rxn01512: ATP:nucleoside-diphosphate phosphatransferase | dTDP + ATP <-> TTP + ADP | cytosol | 2.7.4.6 | 207820 | -
rxn01675: dTTP:alpha-D-glucose-1-phosphate thymidylyltransferase | TTP + Glucose-1-phosphate <-> dTDPglucose + PPi | cytosol | 2.7.7.24 | 206356 | -
rxn01997: dTDPglucose 4,6-hydro-lyase | dTDPglucose -> dTDP-4-oxo-6-deoxy-D-glucose + H2O | cytosol | 4.2.1.46 | (207948) or (206806) | -
rxn02000: dTDP-4-dehydro-6-deoxy-D-glucose 3,5-epimerase | dTDP-4-oxo-6-deoxy-D-glucose <-> dTDP-4-oxo-L-rhamnose | cytosol | 5.1.3.13 | (209002) or (206122) | -
rxn02003: dTDP-6-deoxy-L-mannose:NADP+ 4-oxidoreductase | dTDP-rhamnose + NADP <-> NADPH + H+ + dTDP-4-oxo-L-rhamnose | cytosol | 1.1.1.133 | 206805 | -
rxn10060: NAD kinase (dTTP) | TTP + NAD <-> dTDP + NADP | cytosol | 2.7.1.23 | 207354 | -
rxn01145: Thymidylate 5'-phosphohydrolase | dTMP + H2O -> Phosphate + H+ + Thymidine | cytosol | 3.1.3.35, 3.1.3.5 | 207619 | -
rxn00832: IMP 1,2-hydrolase (decyclizing) | H2O + IMP <-> FAICAR | cytosol | 2.1.2.3, 3.5.4.10 | 208758 and 208758 | -
rxn00910: 5-methyltetrahydrofolate:NADP+ oxidoreductase | 5-Methyltetrahydrofolate + NADP <-> NADPH + H+ + 5-10-Methylenetetrahydrofolate | cytosol | 1.5.1.20 | 206429 | -
rxn00727: Chorismate pyruvate-lyase (amino-accepting) | L-Glutamine + Chorismate -> H+ + Pyruvate + Anthranilate + L-Glutamate | cytosol | 4.1.3.27 | 209401 and 209402 | -
rxn00422: L-Serine:pyruvate aminotransferase | Pyruvate + L-Serine <-> L-Alanine + Hydroxypyruvate | cytosol | 2.6.1.51 | 208639 | -
rxn12639: aminopeptidase | Ala-Gln + H2O <-> L-Glutamine + L-Alanine | cytosol | 3.4.13.18 | (209351) or (206766) or (209230) | -
rxn02297: 6-Carboxyhexanoyl-CoA:L-alanine C-carboxyhexanoyltransferase | Pimeloyl-CoA + H+ + L-Alanine -> 8-Amino-7-oxononanoate + CO2 + CoA | cytosol | 2.3.1.47 | 208061 | -
rxn02312: S-Adenosyl-L-methionine:8-amino-7-oxononanoate aminotransferase | 8-Amino-7-oxononanoate + S-Adenosyl-L-methionine <-> S-Adenosyl-4-methylthio-2-oxobutanoate + 7-8-Diaminononanoate | cytosol | 2.6.1.62 | 208056 | -
rxn02277: 7,8-Diaminononanoate:carbon-dioxide cyclo-ligase | 7-8-Diaminononanoate + ATP + CO2 -> Phosphate + 3 H+ + ADP + Dethiobiotin | cytosol | 6.3.3.3 | 208062 | -
rxn08180: Biotin synthase | S + Dethiobiotin + S-Adenosyl-L-methionine -> H+ + BIOT + L-Methionine + 5'-Deoxyadenosine | cytosol | 2.8.1.6 | 208055 | -
rxn00126: ATP:L-methione S-adenosyltransferase | H2O + L-Methionine + ATP -> Phosphate + PPi + S-Adenosyl-L-methionine | cytosol | 2.5.1.6 | 207942 | -
rxn07587 | S-Adenosyl-L-methionine + Cobalt-precorrin 5B <-> H+ + S-Adenosyl-homocysteine + Cobalt-precorrin 6 | cytosol | 2.1.1.195 | 208256 | -
rxn00141: S-Adenosyl-L-homocysteine hydrolase | H2O + S-Adenosyl-homocysteine <-> Adenosine + Homocysteine | cytosol | 3.3.1.1 | 209551 | -
rxn01138: Adenosine:orthophosphate ribosyltransferase | Phosphate + H+ + Adenosine <-> Adenine + Ribose 1-phosphate | cytosol | 2.4.2.1 | 207714 | -
rxn01859: Deoxyadenosine:orthophosphate ribosyltransferase | Phosphate + H+ + Deoxyadenosine <-> Adenine + deoxyribose-1-phosphate | cytosol | 2.4.2.1 | 207714 | -
rxn00926: Adenine aminohydrolase | Adenine + H+ + H2O -> HYXN + NH3 | cytosol | 3.5.4.2 | 209377 | -
rxn05201: Hypoxanthine ion-coupled transport | HYXN [extracellular space] + H+ [extracellular space] <-> HYXN [cytosol] + H+ [cytosol] | several | - | 207589 | -
rxn01358: inosine:orthophosphate ribosyltransferase | Phosphate + H+ + Inosine <-> HYXN + Ribose 1-phosphate | cytosol | 2.4.2.1, 2.4.2.15 | 207714 | -
rxn00836: IMP:pyrophosphate phosphoribosyltransferase | HYXN + PRPP -> PPi + IMP | cytosol | 2.4.2.8 | 207039 | -
rxn00838: IMP:L-aspartate ligase (GDP-forming) | L-Aspartate + IMP + GTP -> Phosphate + 2 H+ + Adenylosuccinate + GDP | cytosol | 6.3.4.4 | 208725 | -
rxn00800: N6-(1,2-Dicarboxyethyl)AMP AMP-lyase | Adenylosuccinate <-> Fumarate + AMP | cytosol | 4.3.2.2 | 208452 | -
rxn05561: fumarate transport in/out via proton symport | H+ [extracellular space] + Fumarate [extracellular space] <-> H+ [cytosol] + Fumarate [cytosol] | several | 2.A.56.-.- | (206132) or (208938) | -
rxn00799: (S)-Malate hydro-lyase | L-Malate <-> H2O + Fumarate | cytosol | 4.2.1.2 | (207231) or (209008) or (208788 and 208789) | -
rxn03136: 1-(5'-Phosphoribosyl)-5-amino-4-(N-succinocarboxamide)-imidazole | SAICAR <-> AICAR + Fumarate | cytosol | 4.3.2.2 | 208452 | -
rxn00831: Inosine 5'-monophosphate phosphohydrolase | H2O + IMP -> Phosphate + H+ + Inosine | cytosol | 3.1.3.5, 3.1.3.99 | 207619 | -